1236608.7 (emmamglass/PATHGENN): Pyrimidine metabolism
Organism: Moraxella catarrhalis BBH18
40 reactions and 39 genes.
The model file names no subsystems; reactions are grouped by the subsystem or pathway that their identifiers have in BiGG, VMH, KEGG or MetaCyc, so a group may be only a fragment of its pathway.
The model names genes by KEGG entries, such as mct:MCR_1119. These are probably homologs, not this organism's own genes.

reaction | equation | compartment | EC | gene rule | PMID
rxn38060_c: CARBPSYN-RXN | H2CO3 + H2O + 2 ATP + L-Glutamine -> 2 ADP + Phosphate + L-Glutamate + 2 H+ + Carbamoylphosphate | cytosol | 6.3.5.5 | haxi:HAALTHF_04080n or mct:MCR_1119 or mct:MCR_1126 | -
rxn35448_c: ASPCARBTRANS-RXN | L-Aspartate + Carbamoylphosphate -> N-Carbamoyl-L-aspartate + Phosphate + H+ | cytosol | 2.1.3.2 | mct:MCR_0404 | -
rxn35449_c: Dihydroorotase | H+ + N-Carbamoyl-L-aspartate <-> S-Dihydroorotate + H2O | cytosol | 3.5.2.3 | mct:MCR_1331 or mct:MCR_0406 | -
rxn01361_c: (S)-Dihydroorotate:Nad+ Oxidoreductase | NAD + S-Dihydroorotate <-> Orotate + NADH + H+ | cytosol | 1.3.1.14, 1.3.3.2 | lmal:LM596_04205 or muz:H4N58_09110 | -
rxn38243_c: OPRT | PPi + H+ + Orotidylic acid <-> PRPP + Orotate | cytosol | 2.4.2.10 | mct:MCR_0278 | -
rxn29942_c: UMP diphosphorylase | Uracil + PRPP -> UMP + PPi + H+ | cytosol | 2.4.2.9 | mct:MCR_1718 | -
rxn31059_c: Rxnqt-4150 | H2O + UMP -> Uridine + Phosphate | cytosol | 3.1.3.5 | bana:BARAN1_0251 or mct:MCR_0316 or csh:Closa_3590 | -
rxn32095_c: Ump Kinase | ATP + H+ + UMP <-> ADP + UDP | cytosol | 2.7.4.14, 2.7.4.22, 2.7.4.4 | mct:MCR_0539 or mcat:MC25239_00871 | -
rxn31423_c: (S)-dihydroorotate:quinone oxidoreductase | Chinone + S-Dihydroorotate <-> Quinol + Orotate | cytosol | 1.3.5.2 | mct:MCR_0923 | -
rxn16149_c: 3-Hydroxypropionate:Nadp+ Oxidoreductase | Hydracrylic acid + NADP <-> 3-Oxopropanoate + NADPH + H+ | cytosol | 1.1.1.-, 1.1.1.298 | lok:Loa_02425 | -
rxn29952_c: 5'-Nucleotidase (Dcmp) | dCMP + H2O -> Deoxycytidine + Phosphate | cytosol | 3.1.3.-, 3.1.3.5 | bana:BARAN1_0251 or mct:MCR_0316 or csh:Closa_3590 | -
rxn32982_c: Cytidine-5'-Monophosphate Phosphohydrolase | H2O + CMP -> Cytidine + Phosphate | cytosol | 3.1.3.5, 3.1.3.91 | bana:BARAN1_0251 or mct:MCR_0316 or csh:Closa_3590 | -
rxn38244_c: ODCase | Orotidylic acid + H+ -> CO2 + UMP | cytosol | 4.1.1.23 | mct:MCR_0871 | -
rxn29978_c: Udpglucose Pyrophosphohydrolase | UDP-glucose + H2O -> Glucose-1-phosphate + 2 H+ + UMP | cytosol | 3.6.1.45, 3.6.1.8, 3.6.1.9 | mcat:MC25239_01746 or hco:LOKO_01610 | -
rxn16776_c: Uracil,Fmnh2:Oxygen Oxidoreductase (Uracil Hydroxylating, Ring-Opening) | O2 + Uracil + FMNH2 -> (2Z)-3-(carbamoylamino)prop-2-eneperoxoic acid + FMN | cytosol | 1.14.99.46 | mct:MCR_1466 | -
rxn00714_c: P1,P4-Bis(5'-Uridyl)-Tetraphosphate Uridylohydrolase | UppppU + H2O -> UTP + H+ + UMP | cytosol | 3.6.1.17 | spiu:SPICUR_01430 | -
rxn00463_c: Uridine triphosphate pyrophosphohydrolase | UTP + H2O -> PPi + 2 H+ + UMP | cytosol | 3.6.1.19, 3.6.1.8 | mcat:MC25239_01746 or hco:LOKO_01610 | -
rxn33242_c: CTP synthase | H2O + ATP + L-Glutamine + UTP -> ADP + Phosphate + L-Glutamate + CTP + 2 H+ | cytosol | 6.3.4.2 | hhm:BN341_18130 or mct:MCR_1319 | -
rxn00367_c: Ctp Diphosphohydrolase (Diphosphate-Forming) | CTP + H2O -> PPi + CMP + 2 H+ | cytosol | 3.6.1.-, 3.6.1.65, 3.6.1.8 | mcat:MC25239_01746 or hco:LOKO_01610 | -
rxn32981_c: ATP:CDP phosphotransferase | ATP + CDP <-> ADP + CTP | cytosol | 2.7.4.6 | mct:MCR_0831 | -
rxn00407_c: CTP aminohydrolase | H2O + CTP + H+ <-> NH3 + UTP | cytosol | 3.5.4.13 | mcs:DR90_667 | -
rxn32058_c: Utp:Ammonia Ligase (Adp-Forming) | ATP + NH3 + UTP -> ADP + Phosphate + CTP + 2 H+ | cytosol | 6.3.4.2 | hhm:BN341_18130 or mct:MCR_1319 | -
rxn33550_c: ATP:UDP phosphotransferase | ATP + UDP <-> ADP + UTP | cytosol | 2.7.4.6 | mct:MCR_0831 | -
rxn00107_c: Atp:2'-Deoxy-5-Hydroxymethylcytidine-5'-Diphosphate Phosphotransferase | 2'-Deoxy-5-hydroxymethylcytidine-5'-diphosphate + ATP <-> 2'-Deoxy-5-hydroxymethylcytidine-5'-triphosphate + ADP | cytosol | 2.7.4.6 | mct:MCR_0831 | -
rxn27766_c: Cytidylate Kinase | ATP + CMP + H+ <-> ADP + CDP | cytosol | 2.7.4.14, 2.7.4.25 | mcat:MC25239_00871 | -
rxn30430_c: 2'-Deoxycytidine diphosphate:oxidized-thioredoxin 2'-oxidoreductase | CDP + trdrd <-> dCDP + H2O + trdox | cytosol | 1.17.4.1 | mct:MCR_0898 or mct:MCR_0846 | -
rxn32308_c: Dcdp Phosphotransferase | ATP + dCDP <-> dCTP + ADP | cytosol | 2.7.4.6 | mct:MCR_0831 | -
rxn32567_c: Dctp Deaminase | H2O + H+ + dCTP <-> NH3 + dUTP | cytosol | 3.5.4.13 | mcs:DR90_667 | -
rxn32257_c: Dutp Pyrophosphatase | dUTP + H2O -> PPi + dUMP + 2 H+ | cytosol | 3.6.1.19, 3.6.1.23 | mct:MCR_1268 or mct:MCR_0086 or gct:GC56T3_0826 | -
rxn29956_c: 5'-Nucleotidase (Dump) | H2O + dUMP -> Deoxyuridine + Phosphate | cytosol | 3.1.3.5 | bana:BARAN1_0251 or mct:MCR_0316 or csh:Closa_3590 | -
rxn30447_c: ATP:dUMP phosphotransferase | ATP + H+ + dUMP <-> dUDP + ADP | cytosol | 2.7.4.4, 2.7.4.9 | mct:MCR_0237 | -
rxn30431_c: 2'-Deoxyuridine 5'-diphosphate:oxidized-thioredoxin | UDP + trdrd <-> H2O + dUDP + trdox | cytosol | 1.17.4.1 | mct:MCR_0898 or mct:MCR_0846 | -
rxn33340_c: Dudp Phosphotransferase | ATP + dUDP <-> ADP + dUTP | cytosol | 2.7.4.6 | mct:MCR_0831 | -
rxn32758_c: Thioredoxin Reductase (Nadph) | trdox + NADPH + H+ <-> trdrd + NADP | cytosol | 1.6.4.5, 1.8.1.9 | mct:MCR_0230 or sfu:Sfum_3874 or ipo:Ilyop_2474 or tsm:ASU32_13775 or nat:NJ7G_1520 | -
rxn32556_c: 5,10-Methylenetetrahydrofolate:dUMP C-methyltransferase | 5-10-Methylenetetrahydrofolate + dUMP -> Dihydrofolate + dTMP | cytosol | 2.1.1.45 | mct:MCR_1491 | -
rxn29955_c: 5'-nucleotidase (dTMP) | dTMP + H2O -> Thymidine + Phosphate | cytosol | 3.1.3.35, 3.1.3.5 | bana:BARAN1_0251 or mct:MCR_0316 or csh:Closa_3590 | -
rxn33672_c: Thymidylate Kinase | ATP + H+ + dTMP <-> dTDP + ADP | cytosol | 2.7.4.12, 2.7.4.13, 2.7.4.9 | mct:MCR_0237 | -
rxn32898_c: Dtdp Phosphotransferase | ATP + dTDP <-> TTP + ADP | cytosol | 2.7.4.6 | mct:MCR_0831 | -
rxn28376_c: Cytidylate Kinase | ATP + H+ + dCMP <-> ADP + dCDP | cytosol | 2.7.4.14, 2.7.4.25 | mcat:MC25239_00871 | -
rxn15049_c: Cytidine-5'-Monophosphate Phosphoribohydrolase | H2O + CMP <-> Cytosine + alpha-D-Ribose 5-phosphate | cytosol | 3.2.2.10 | mej:Q7A_599 | -

Genes: mct:MCR_0230, sfu:Sfum_3874, ipo:Ilyop_2474, tsm:ASU32_13775, nat:NJ7G_1520, mct:MCR_1268, mct:MCR_0086, gct:GC56T3_0826, mct:MCR_0404, haxi:HAALTHF_04080n, mct:MCR_1119, mct:MCR_1126, mct:MCR_1718, lok:Loa_02425, mct:MCR_1331, mct:MCR_0406, bana:BARAN1_0251, mct:MCR_0316, csh:Closa_3590, mct:MCR_0237, mct:MCR_0539, mcat:MC25239_00871, mct:MCR_0871, mct:MCR_1491, mcat:MC25239_01746, hco:LOKO_01610, mct:MCR_1466, mct:MCR_0898, mct:MCR_0846, lmal:LM596_04205, muz:H4N58_09110, mct:MCR_0278, hhm:BN341_18130, mct:MCR_1319, spiu:SPICUR_01430, mct:MCR_0831, mct:MCR_0923, mej:Q7A_599, mcs:DR90_667